filtered-Reactions.tbl (DriesClose/Validation-PaRMMoSaHN): PWY-8275
Organism: an organism or community that the file does not name
3 reactions and 1 gene.

- CO2 + H+ + Acetyl-CoA + 2 Reducedferredoxin <=> Pyruvate + CoA + 2 Oxidizedferredoxin in the cytosol. pyruvate ferredoxin oxidoreductase (EC 1.2.7.1, 1.2.7.2), encoded by KMAKEL_18850.
- Pyruvate + 2 H+ + CoA + FMN => CO2 + Acetyl-CoA + FMNH2 in the cytosol. PDH2 (EC 1.2.7.1, 1.2.7.2), encoded by KMAKEL_18850.
- CoA + 2-Oxobutyrate + 2 Oxidizedferredoxin => CO2 + H+ + Propionyl-CoA + 2 Reducedferredoxin in the cytosol. 2-oxobutanoate:ferredoxin 2-oxidoreductase (CoA-propionylating) (EC 1.2.7.1, 1.2.7.2), encoded by KMAKEL_18850.